One subsystem of Path2Models BMID000000141269, a genome-scale metabolic model of Polymorphum gilvum (strain LMG 25793 / CGMCC 1.9160 / SL003B-26A1): 11 reactions and 22 genes.
The model assigns no subsystems; reactions are grouped by the KEGG pathway of their KEGG reaction, so a group may be only a fragment of its pathway. Arrows are two-way because the pipeline did not curate directions.

1. acetaldehyde:NAD+ oxidoreductase (CoA-acetylating), EC 1.2.1.10
   H(+) + NADH(2-) + acetyl-CoA(4-) <=> CoA + acetaldehyde + NAD(+)  (intracellular)
   Genes: SL003B_p0057 or MetaCyc_GJ0L_4428_MONOMER or MetaCyc_GJ0L_2187_MONOMER or MetaCyc_GJ0L_3199_MONOMER or MetaCyc_GJ0L_3501_MONOMER or MetaCyc_GJ0L_3573_MONOMER or MetaCyc_GJ0L_3607_MONOMER or MetaCyc_GJ0L_3994_MONOMER

2. 4-hydroxy-2-oxopentanoate pyruvate-lyase (acetaldehyde-forming), EC 4.1.3.39
   pyruvate + acetaldehyde <=> 4-hydroxy-2-oxopentanoate  (intracellular)
   Genes: SL003B_p0059 or MetaCyc_GJ0L_4429_MONOMER

3. R02601, EC 4.2.1.-, 4.2.1.80
   H2O + 2-Hydroxy-2,4-pentadienoate <=> 4-hydroxy-2-oxopentanoate  (intracellular)
   Genes: MetaCyc_GJ0L_2003_MONOMER

4. biphenyl,NADH2:oxygen oxidoreductase (2,3-hydroxylating), EC 1.14.12.18
   H(+) + NADH(2-) + biphenyl + dioxygen <=> (1S,2R)-3-phenylcyclohexa-3,5-diene-1,2-diol + NAD(+)  (intracellular)
   Genes: SL003B_0452 or SL003B_2136 or SL003B_3178 or SL003B_4079 or SL003B_4095 or SL003B_4096 or SL003B_4097 or SL003B_4108 or MetaCyc_GJ0L_4143_MONOMER

5. biphenyl,NADH:oxygen oxidoreductase (2,3-hydroxylating), EC 1.14.12.18
   H(+) + biphenyl + dioxygen + NADPH <=> (1S,2R)-3-phenylcyclohexa-3,5-diene-1,2-diol + NADP(+)  (intracellular)
   Genes: SL003B_0452 or SL003B_2136 or SL003B_3178 or SL003B_4079 or SL003B_4095 or SL003B_4096 or SL003B_4097 or SL003B_4108

6. cis-3-phenylcyclohexa-3,5-diene-1,2-diol:NAD+ oxidoreductase, EC 1.3.1.56
   H(+) + NADH(2-) + biphenyl-2,3-diol <=> (1S,2R)-3-phenylcyclohexa-3,5-diene-1,2-diol + NAD(+)  (intracellular)
   Genes: MetaCyc_GJ0L_4145_MONOMER

7. biphenyl,NADH:oxygen oxidoreductase (2,3-hydroxylating), EC 1.14.12.18
   H(+) + NADH(2-) + dioxygen + 4-chlorobiphenyl <=> (1S,2R)-3-(4-chlorophenyl)cyclohexa-3,5-diene-1,2-diol + NAD(+)  (intracellular)
   Genes: SL003B_0452 or SL003B_2136 or SL003B_3178 or SL003B_4079 or SL003B_4095 or SL003B_4096 or SL003B_4097 or SL003B_4108

8. R05262, EC 1.14.12.18
   H(+) + dioxygen + NADPH + 4-chlorobiphenyl <=> NADP(+) + (1S,2R)-3-(4-chlorophenyl)cyclohexa-3,5-diene-1,2-diol  (intracellular)
   Genes: SL003B_0452 or SL003B_2136 or SL003B_3178 or SL003B_4079 or SL003B_4095 or SL003B_4096 or SL003B_4097 or SL003B_4108

9. salicylate,NADH:oxygen oxidoreductase (1-hydroxylating, decarboxylating), EC 1.14.13.1
   2 H(+) + NADH(2-) + salicylate + dioxygen <=> CO(2) + catechol + H2O + NAD(+)  (intracellular)
   Genes: SL003B_1624

10. 4-Oxalocrotonate carboxy-lyase, EC 4.1.1.77
   H(+) + (3E)-2-oxohex-3-enedioate <=> CO(2) + 2-Hydroxy-2,4-pentadienoate  (intracellular)
   Genes: MetaCyc_GJ0L_2003_MONOMER

11. Biphenyl-2,3-diol:oxygen 1,2-oxidoreductase (decyclizing), EC 1.13.11.39
   H(+) + 2,6-Dioxo-6-phenylhexa-3-enoate <=> biphenyl-2,3-diol + dioxygen  (intracellular)

Subsystem: Dioxin degradation